filtered-Reactions.tbl (DriesClose/Validation-PaRMMoSaHN): aromatic biogenic amine degradation (bacteria)
Organism: an organism or community that the file does not name
24 reactions and 2 genes.

- H2O + NADP + 2,5-Dioxopentanoate ⇌ 2 H+ + 2-Oxoglutarate + NADPH in the cytosol. 2,5-dioxopentanoate:NADP+ 5-oxidoreductase (EC 1.2.1.3, 1.1.1.70), encoded by KMAKEL_18435 or KMAKEL_18440. KEGG R00264; MetaNetX MNXR106443.
- H2O + NAD + Acetaldehyde → 2 H+ + NADH + Acetate in the cytosol. Acetaldehyde:NAD+ oxidoreductase (EC 1.2.1.3, 1.1.1.70), encoded by KMAKEL_18435 or KMAKEL_18440. KEGG R00710; MetaNetX MNXR95749.
- 2 H+ + NADH + beta-Alanine ⇌ H2O + NAD + 3-Aminopropanal in the cytosol. 3-aminopropanal:NAD+ oxidoreductase (EC 1.2.1.3, 1.1.1.70), encoded by KMAKEL_18435 or KMAKEL_18440. KEGG R00904; MetaNetX MNXR95748.
- H2O + NAD + D-Glyceraldehyde → 2 H+ + NADH + Glycerate in the cytosol. D-Glyceraldehyde:NAD+ oxidoreductase (EC 1.2.1.3, 1.1.1.70), encoded by KMAKEL_18435 or KMAKEL_18440. KEGG R01752; MetaNetX MNXR100310.
- H2O + NADP + 4-Aminobutanal → 2 H+ + NADPH + GABA in the cytosol. 4-Aminobutyraldehyde:NAD+ oxidoreductase (EC 1.2.1.3, 1.1.1.70), encoded by KMAKEL_18435 or KMAKEL_18440. KEGG R01986; MetaNetX MNXR94991.
- H2O + NAD + 4-Aminobutanal → 2 H+ + NADH + GABA in the cytosol. 4-aminobutanal:NAD+ 1-oxidoreductase (EC 1.2.1.3, 1.1.1.70), encoded by KMAKEL_18435 or KMAKEL_18440. KEGG R02549; MetaNetX MNXR95191.
- H2O + NAD + Indoleacetaldehyde ⇌ 2 H+ + NADH + Indoleacetate in the cytosol. Indole-3-acetaldehyde:NAD+ oxidoreductase (EC 1.2.1.3, 1.1.1.70), encoded by KMAKEL_18435 or KMAKEL_18440. KEGG R02678; MetaNetX MNXR95744.
- H2O + NAD + 2-Propyn-1-al ⇌ 2 H+ + NADH + Propynoate in the cytosol. 2-Propyn-1-al:NAD+ oxidoreductase (EC 1.2.1.3, 1.1.1.70), encoded by KMAKEL_18435 or KMAKEL_18440. KEGG R02940; MetaNetX MNXR107839.
- 2 H2O + NAD + Glucurone → 3 H+ + NADH + D-Glucarate in the cytosol. D-Glucuronolactone:NAD+ oxidoreductase (EC 1.2.1.3, 1.1.1.70), encoded by KMAKEL_18435 or KMAKEL_18440. KEGG R02957; MetaNetX MNXR95753.
- H2O + NAD + 4-Trimethylammoniobutanal ⇌ 2 H+ + NADH + gamma-butyrobetaine in the cytosol. 4-Trimethylammoniobutanal:NAD+ 1-oxidoreductase (EC 1.2.1.3, 1.1.1.70), encoded by KMAKEL_18435 or KMAKEL_18440. KEGG R03283; MetaNetX MNXR108074.
- H2O + NAD + Protocatechuatealdehyde ⇌ 2 H+ + NADH + Homoprotocatechuate in the cytosol. 3,4-Dihydroxyphenylacetaldehyde:NAD+ oxidoreductase (EC 1.2.1.3, 1.1.1.70), encoded by KMAKEL_18435 or KMAKEL_18440. KEGG R03300; MetaNetX MNXR94831.
- H2O + NAD + 3-Oxo-2-methylpropanoate ⇌ 2 H+ + NADH + Methylmalonate in the cytosol. (S)-Methylmalonate semialdehyde:NAD+ oxidoreductase (EC 1.2.1.3, 1.1.1.70), encoded by KMAKEL_18435 or KMAKEL_18440.
- H2O + NAD + Imidazole acetaldehyde ⇌ 2 H+ + NADH + 4-Imidazoleacetate in the cytosol. Imidazole acetaldehyde:NAD+ oxidoreductase (EC 1.2.1.3, 1.1.1.70), encoded by KMAKEL_18435 or KMAKEL_18440. KEGG R04065; MetaNetX MNXR95745.
- H2O + NAD + 3alpha,7alpha-Dihydroxy-5beta-cholestan-26-al ⇌ 2 H+ + NADH + 3alpha,7alpha-Dihydroxy-5beta-cholestanate in the cytosol. 3alpha,7alpha-Dihydroxy-5beta-cholestan-26-al:NAD+ oxidoreductase (EC 1.2.1.3, 1.1.1.70), encoded by KMAKEL_18435 or KMAKEL_18440. KEGG R04506; MetaNetX MNXR108934.
- H2O + NAD + 3,4-Dihydroxymandelaldehyde ⇌ 2 H+ + NADH + Dihydroxymandelic acid in the cytosol. 3,4-Dihydroxymandelaldehyde:NAD+ oxidoreductase (EC 1.2.1.3, 1.1.1.70), encoded by KMAKEL_18435 or KMAKEL_18440. KEGG R04882; MetaNetX MNXR109188.
- H2O + NAD + 3-Methoxy-4-hydroxyphenylglycolaldehyde ⇌ 2 H+ + NADH + Vanillylmandelic acid in the cytosol. 3-Methoxy-4-hydroxyphenylglycolaldehyde:NAD+ oxidoreductase (EC 1.2.1.3, 1.1.1.70), encoded by KMAKEL_18435 or KMAKEL_18440. KEGG R04891; MetaNetX MNXR109196.
- H2O + NAD + 5-Hydroxyindoleacetaldehyde ⇌ 2 H+ + NADH + 5-Hydroxyindoleacetate in the cytosol. 5-Hydroxyindoleacetaldehyde:NAD+ oxidoreductase (EC 1.2.1.3, 1.1.1.70), encoded by KMAKEL_18435 or KMAKEL_18440. KEGG R04903; MetaNetX MNXR109205.
- H2O + NAD + N4-Acetylaminobutanal ⇌ 2 H+ + NADH + 4-Acetamidobutanoate in the cytosol. N4-Acetylaminobutanal:NAD+ oxidoreductase (EC 1.2.1.3, 1.1.1.70), encoded by KMAKEL_18435 or KMAKEL_18440. KEGG R05050; MetaNetX MNXR101805.
- H2O + NAD + 2-Chloroethanal ⇌ 2 H+ + NADH + Chloroacetic acid in the cytosol. Chloroacetaldehyde:NAD+ oxidoreductase (EC 1.2.1.3, 1.1.1.70), encoded by KMAKEL_18435 or KMAKEL_18440. KEGG R05286; MetaNetX MNXR109457.
- H2O + NAD + Perillaldehyde ⇌ 2 H+ + NADH + Perillic acid in the cytosol. Aldehyde:NAD+ oxidoreductase (EC 1.2.1.3, 1.1.1.70), encoded by KMAKEL_18435 or KMAKEL_18440. KEGG R06366; MetaNetX MNXR110183.
- H2O + NAD + octanal ⇌ 2 H+ + NADH + octanoate in the cytosol. 1-octanal dehydrogenase (NAD+) (EC 1.2.1.3, 1.1.1.70), encoded by KMAKEL_18435 or KMAKEL_18440. MetaNetX MNXR95760.
- H2O + NADP + Acetaldehyde → 2 H+ + NADPH + Acetate in the cytosol. aldehyde dehydrogenase, putative / antiquitin, putative (EC 1.2.1.3, 1.1.1.70), encoded by KMAKEL_18435 or KMAKEL_18440.
- H2O + NAD + 3-Butyn-1-al ⇌ 2 H+ + NADH + 3-Butynoate in the cytosol. 3-Butyn-1-al:NAD+ oxidoreductase (EC 1.2.1.3, 1.1.1.70), encoded by KMAKEL_18435 or KMAKEL_18440.
- H2O + NAD + 2-Oxopropanal → Pyruvate + 2 H+ + NADH in the cytosol. ALDEHYDE DEHYDROGENASE (EC 1.2.1.3, 1.1.1.70), encoded by KMAKEL_18435 or KMAKEL_18440.